Plant polysaccharide degradation in Salmonella enterica subsp enterica serovar Newport str Henan 3
Subsystem of AGORA2 Salmonella enterica subsp enterica serovar Newport str Henan 3, a genome-scale metabolic model of Salmonella enterica subsp enterica serovar Newport str Henan 3, version 2.01. It holds 6 reactions and 4 genes.

reaction | equation | compartment | EC | gene rule | PMID
UDP-apiose:apigenin 7-O-beta-D-glucoside 2-O-beta-D-apiofuranosyltransferase | Apigenin 7-O-beta-D-glucoside + UDP-apiose <-> Apigenin 7-O-[beta-D-apiosyl-(1->2)-beta-D-glucoside] + H+ + UDP | cytosol | - | G208_RS42420 | -
arabinotriose arabinosidase, periplasmatic | Arabinotriose + 2 H2O -> 3 L-arabinose | periplasm | - | - | -
ATP:L-arabinose 1-phosphotransferase | L-arabinose + ATP <-> ADP + beta-L-Arabinose 1-phosphate | cytosol | - | WP_000143957.1 or G208_RS43455 | -
a-galactosidase (melibiose) | H2O + Melibiose -> D-Galactose + D-glucose | cytosol | 3.2.1.22 | G208_RS31950 | -
a-galactosidase (stachyose) | H2O + Stachyose <-> D-Galactose + Raffinose | cytosol | 3.2.1.22 | G208_RS31950 | -
Raffinose galactohydrolase | H2O + Raffinose -> D-Galactose + Sucrose | cytosol | 3.2.1.22 | G208_RS31950 | -

Genes: G208_RS42420, WP_000143957.1, G208_RS43455, G208_RS31950